SRR9220375.asm1 (Gibbons-Lab/2021_microbiome_course_data): Glutathione metabolism
Organism: an organism or community that the file does not name
3 reactions and 4 genes.
The model file names no subsystems; reactions are grouped by the subsystem or pathway that their identifiers have in BiGG, VMH, KEGG or MetaCyc, so a group may be only a fragment of its pathway.

1. Glutathione peroxidase (GTHPe), EC 1.11.1.9
   2 Reduced glutathione + Hydrogen peroxide -> Oxidized glutathione + 2 H2O  (extracellular space)
   Genes: k141_1206_172

2. Glutathione peridoxase (GTHPi), EC 1.11.1.9
   2 Reduced glutathione + Hydrogen peroxide -> Oxidized glutathione + 2 H2O  (cytosol)
   Genes: k141_1206_116 or k141_1206_172 or k141_848_3

3. Glutathione hydralase (periplasmic) (GTHRDH_syn), EC 3.4.19.13
   Reduced glutathione + H2O -> Cys Gly + L-Glutamate  (cytosol)
   Genes: k141_229_82

Genes: k141_1206_172, k141_1206_116, k141_848_3, k141_229_82